One subsystem of Generated by homology with MetaCyc database (JunGeng/Microbiota-D3), a genome-scale metabolic model of an organism or community that the file does not name: 6 reactions and 8 genes.

- chorismate + L-glutamine <=> anthranilate + L-glutamate + H+ + pyruvate in the system. anthranilate synthase (EC 4.1.3.27), encoded by WP_003497669.1 or WP_003497674.1 or WP_003497676.1. Rhea 21735; KEGG R00986.
- N-(5-phosphoribosyl)-anthranilate + diphosphate <=> anthranilate + 5-phospho-alpha-D-ribose 1-diphosphate in the system. anthranilate phosphoribosyl transferase;anthranilate phosphoribosyltransferase (EC 2.4.2.18), encoded by WP_003497674.1 or WP_003497676.1. Rhea 11771; KEGG R01073.
- N-(5-phosphoribosyl)-anthranilate => 1-(o-carboxyphenylamino)-1'-deoxyribulose 5'-phosphate in the system. phosphoribosylanthranilate isomerase (EC 5.3.1.24), encoded by WP_003497677.1 or WP_003497679.1. Rhea 21541; KEGG R03509.
- 1-(o-carboxyphenylamino)-1'-deoxyribulose 5'-phosphate + H+ => CO2 + (1S,2R)-1-C-(indol-3-yl)glycerol 3-phosphate + H2O in the system. indole-3-glycerol phosphate synthase (EC 4.1.1.48), encoded by WP_003497677.1. Rhea 23477; KEGG R03508.
- (1S,2R)-1-C-(indol-3-yl)glycerol 3-phosphate <=> D-glyceraldehyde 3-phosphate + indole in the system. Indole-3-glycerol phosphate lyase;;indoleglycerol phosphate aldolase;indole-3-glycerol phosphate lyase (EC 4.1.2.8), encoded by WP_003497683.1. Rhea 14084; KEGG R02340.
- indole + L-serine => L-tryptophan + H2O in the system. tryptophan synthase;tryptophan synthase beta subunit dimer (EC 4.2.1.122), encoded by WP_003497681.1 or WP_003502394.1. Rhea 26435; KEGG R00674.

Genes: WP_003497677.1, WP_003497681.1, WP_003502394.1, WP_003497683.1, WP_003497669.1, WP_003497674.1, WP_003497676.1, WP_003497679.1

Subsystem: L-tryptophan biosynthesis